One subsystem of AGORA2 Staphylococcus lugdunensis VCU139, a genome-scale metabolic model of Staphylococcus lugdunensis VCU139, version 2.01: 155 reactions and 122 genes.

1. 1,2 diacylglycerol transport (extracellular to cytoplasm, n-C18:0)
   1,2-Diacyl-sn-glycerol (dioctadecanoyl, n-C18:0) [extracellular space] -> 1,2-Diacyl-sn-glycerol (dioctadecanoyl, n-C18:0) [cytosol]

2. meso-2,6-Diaminoheptanedioate transport via proton symport, reversible
   meso-2,6-Diaminoheptanedioate [extracellular space] + H+ [extracellular space] <-> meso-2,6-Diaminoheptanedioate [cytosol] + H+ [cytosol]

3. N-Acetyl-D-glucosamine transport via PEP:Pyr PTS, EC 2.7.1.69
   N-acetyl-D-glucosamine [extracellular space] + Phosphoenolpyruvate [cytosol] -> N-acetyl-D-glucosamine 6-phosphate(2-) [cytosol] + Pyruvate [cytosol]
   Genes: SEVCU139_RS11295 and SEVCU139_RS07555 and unknown gene and SEVCU139_RS07555

4. R acetoin diffusion
   (R)-Acetoin [extracellular space] <-> (R)-Acetoin [cytosol]

5. acetate transporter
   Acetate [extracellular space] <-> Acetate [cytosol]

6. Adenosine Transport Cnt3
   Adenosine [extracellular space] + H+ [extracellular space] <-> Adenosine [cytosol] + H+ [cytosol]
   Genes: SEVCU139_RS10825

7. L-alanyl-L-aspartate transport via ABC system
   L-alanyl-L-aspartate [extracellular space] + ATP [cytosol] + H2O [cytosol] -> ADP [cytosol] + L-alanyl-L-aspartate [cytosol] + H+ [cytosol] + phosphate [cytosol]
   Genes: SEVCU139_RS11850 or SEVCU139_RS11860 or (SEVCU139_RS08965 or SEVCU139_RS11855) or SEVCU139_RS01185

8. L-alanyl-L-glutamine transport via ABC system
   L-alanyl-L-glutamine [extracellular space] + ATP [cytosol] + H2O [cytosol] -> ADP [cytosol] + L-alanyl-L-glutamine [cytosol] + H+ [cytosol] + phosphate [cytosol]
   Genes: SEVCU139_RS11850 or SEVCU139_RS11860 or (SEVCU139_RS11855 or SEVCU139_RS08965) or SEVCU139_RS01185

9. L-alanyl-L-glutamate transport via ABC system
   L-alanyl-L-glutamate [extracellular space] + ATP [cytosol] + H2O [cytosol] -> ADP [cytosol] + L-alanyl-L-glutamate [cytosol] + H+ [cytosol] + phosphate [cytosol]
   Genes: SEVCU139_RS11850 or SEVCU139_RS11860 or (SEVCU139_RS08965 or SEVCU139_RS11855) or SEVCU139_RS01185

10. L-alanylglycine transport via ABC system
   L-alanylglycine [extracellular space] + ATP [cytosol] + H2O [cytosol] -> ADP [cytosol] + L-alanylglycine [cytosol] + H+ [cytosol] + phosphate [cytosol]
   Genes: SEVCU139_RS11850 or SEVCU139_RS11860 or (SEVCU139_RS11855 or SEVCU139_RS08965) or SEVCU139_RS01185

11. L-alanyl-L-histidine transport via ABC system
   L-alanyl-L-histidine [extracellular space] + ATP [cytosol] + H2O [cytosol] -> ADP [cytosol] + L-alanyl-L-histidine [cytosol] + H+ [cytosol] + phosphate [cytosol]
   Genes: SEVCU139_RS11850 or SEVCU139_RS11860 or (SEVCU139_RS11855 or SEVCU139_RS08965) or SEVCU139_RS01185

12. L-alanyl-L-leucine transport via ABC system
   L-alanyl-L-leucine [extracellular space] + ATP [cytosol] + H2O [cytosol] -> ADP [cytosol] + L-alanyl-L-leucine [cytosol] + H+ [cytosol] + phosphate [cytosol]
   Genes: SEVCU139_RS11850 or SEVCU139_RS11860 or (SEVCU139_RS08965 or SEVCU139_RS11855) or SEVCU139_RS01185

13. L-alanyl-L-threonine transport via ABC system
   L-alanyl-L-threonine [extracellular space] + ATP [cytosol] + H2O [cytosol] -> ADP [cytosol] + L-alanyl-L-threonine [cytosol] + H+ [cytosol] + phosphate [cytosol]
   Genes: SEVCU139_RS11850 or SEVCU139_RS11860 or (SEVCU139_RS08965 or SEVCU139_RS11855) or SEVCU139_RS01185

14. L-Alanine Reversible Transport via Proton Symport
   L-alanine [extracellular space] + H+ [extracellular space] <-> L-alanine [cytosol] + H+ [cytosol]
   Genes: SEVCU139_RS00620

15. arbutin transport via PEP:Pyr PTS
   Arbutin [extracellular space] + Phosphoenolpyruvate [cytosol] -> Arbutin 6-phosphate [cytosol] + Pyruvate [cytosol]
   Genes: SEVCU139_RS11295 and SEVCU139_RS05885 and SEVCU139_RS05885 and unknown gene and SEVCU139_RS05885

16. L-arabinose transport via ABC system, EC 3.6.3.17
   L-arabinose [extracellular space] + ATP [cytosol] + H2O [cytosol] -> ADP [cytosol] + L-arabinose [cytosol] + H+ [cytosol] + phosphate [cytosol]
   Genes: SEVCU139_RS01325

17. arsenobetaine transport in via ABC system
   Arsenobetaine [extracellular space] + ATP [cytosol] + H2O [cytosol] -> ADP [cytosol] + Arsenobetaine [cytosol] + H+ [cytosol] + phosphate [cytosol]
   Genes: unknown gene and SEVCU139_RS02805 and unknown gene

18. arsenobetaine transport in via proton symport
   Arsenobetaine [extracellular space] + H+ [extracellular space] <-> Arsenobetaine [cytosol] + H+ [cytosol]
   Genes: SEVCU139_RS06400 or SEVCU139_RS00655

19. L-asparagine reversible transport via proton symport
   L-asparagine [extracellular space] + H+ [extracellular space] <-> L-asparagine [cytosol] + H+ [cytosol]

20. arsenite transport via diffusion
   arsenite [extracellular space] <-> arsenite [cytosol]
   Genes: SEVCU139_RS06850

21. Arsenate transport via permease
   arsenate [extracellular space] <-> arsenate [cytosol]
   Genes: SEVCU139_RS06850

22. L-aspartate reversible transport via proton symport
   L-aspartate [extracellular space] + H+ [extracellular space] <-> L-aspartate [cytosol] + H+ [cytosol]
   Genes: SEVCU139_RS09040

23. Biotin transport via ABC system
   ATP [cytosol] + Biotin [extracellular space] + H2O [cytosol] -> ADP [cytosol] + Biotin [cytosol] + H+ [cytosol] + phosphate [cytosol]
   Genes: SEVCU139_RS03770

24. Benzamide transport via proton symport
   Benzamide [extracellular space] + H+ [extracellular space] <-> Benzamide [cytosol] + H+ [cytosol]

25. beta-glucuronidase reaction product export Benzoate
   benzoate [cytosol] -> benzoate [extracellular space]

26. Calcium transport via proton antiport, irreversible
   calcium(2+) [extracellular space] + H+ [cytosol] -> calcium(2+) [cytosol] + H+ [extracellular space]

27. cadmium transport out via ABC system, EC 3.6.3.3, 3.6.3.46
   ATP [cytosol] + Cadmium [cytosol] + H2O [cytosol] -> ADP [cytosol] + Cadmium [extracellular space] + H+ [cytosol] + phosphate [cytosol]
   Genes: SEVCU139_RS05650

28. L-cysteinylglycine transport via ABC system
   ATP [cytosol] + L-cysteinylglycine [extracellular space] + H2O [cytosol] -> ADP [cytosol] + L-cysteinylglycine [cytosol] + H+ [cytosol] + phosphate [cytosol]
   Genes: SEVCU139_RS11850 or SEVCU139_RS11860 or (SEVCU139_RS08965 or SEVCU139_RS11855) or SEVCU139_RS01185

29. choline transport via ABC system
   ATP [cytosol] + Choline [extracellular space] + H2O [cytosol] -> ADP [cytosol] + Choline [cytosol] + H+ [cytosol] + phosphate [cytosol]
   Genes: (SEVCU139_RS05100 and SEVCU139_RS05105 and SEVCU139_RS05095 and SEVCU139_RS05110) or SEVCU139_RS02800

30. choline transport via proton symport, reversible
   Choline [extracellular space] + H+ [extracellular space] <-> Choline [cytosol] + H+ [cytosol]
   Genes: SEVCU139_RS05945

31. Choline ABC transport
   ATP [cytosol] + Choline sulfate [extracellular space] + H2O [cytosol] -> ADP [cytosol] + Choline sulfate [cytosol] + H+ [cytosol] + phosphate [cytosol]
   Genes: SEVCU139_RS05095 and SEVCU139_RS05110 and SEVCU139_RS05100 and SEVCU139_RS05105

32. CO2 Transporter via Diffusion
   CO2 [extracellular space] <-> CO2 [cytosol]

33. cobalt transport in/out via permease (no H+)
   Co2+ [cytosol] <-> Co2+ [extracellular space]
   Genes: SEVCU139_RS04015 or SEVCU139_RS09000 or SEVCU139_RS05605

34. L-carnitine transport via ABC system
   ATP [cytosol] + L-Carnitine [extracellular space] + H2O [cytosol] -> ADP [cytosol] + L-Carnitine [cytosol] + H+ [cytosol] + phosphate [cytosol]
   Genes: SEVCU139_RS05100 and SEVCU139_RS05105 and SEVCU139_RS05095 and SEVCU139_RS05110

35. Crotono-betaine ABC transport
   ATP [cytosol] + crotonobetaine [extracellular space] + H2O [cytosol] -> ADP [cytosol] + crotonobetaine [cytosol] + H+ [cytosol] + phosphate [cytosol]
   Genes: SEVCU139_RS02805 and unknown genes

36. cytidine transport in via proton symport
   Cytidine [extracellular space] + H+ [extracellular space] -> Cytidine [cytosol] + H+ [cytosol]
   Genes: SEVCU139_RS10825

37. Cytidine Transport in via Sodium Symport
   Cytidine [extracellular space] + Sodium [extracellular space] -> Cytidine [cytosol] + Sodium [cytosol]
   Genes: SEVCU139_RS06355

38. diacetyl transport out via proton antiport
   Diacetyl [cytosol] + H+ [extracellular space] -> Diacetyl [extracellular space] + H+ [cytosol]

39. deoxyadenosine transport in via proton symport reversible
   2-deoxyadenosine [extracellular space] + H+ [extracellular space] <-> 2-deoxyadenosine [cytosol] + H+ [cytosol]
   Genes: unknown gene and SEVCU139_RS10825

40. D-Alanine Transport via Proton Symport
   D-alanine [extracellular space] + H+ [extracellular space] <-> D-alanine [cytosol] + H+ [cytosol]
   Genes: (SEVCU139_RS05700 or SEVCU139_RS09235 or SEVCU139_RS09765) or SEVCU139_RS00620 or ((SEVCU139_RS05700 or SEVCU139_RS09765 or SEVCU139_RS09235) and unknown gene)

41. deoxycytidine transport in via proton symport reversible
   Deoxycytidine [extracellular space] + H+ [extracellular space] <-> Deoxycytidine [cytosol] + H+ [cytosol]
   Genes: SEVCU139_RS10825

42. Gemcitabine (2,2-difluorodeoxycytidine) Purine nucleoside ABC transporter
   ATP [cytosol] + Gemcitabine [extracellular space] + H2O [cytosol] -> ADP [cytosol] + Gemcitabine [cytosol] + H+ [cytosol] + phosphate [cytosol]

43. 2,2-Difluorodeoxyuridine export
   2,2-Difluorodeoxyuridine [cytosol] -> 2,2-Difluorodeoxyuridine [extracellular space]

44. deoxyguanosine transport in via proton symport
   Deoxyguanosine [extracellular space] + H+ [extracellular space] -> Deoxyguanosine [cytosol] + H+ [cytosol]
   Genes: SEVCU139_RS10825

45. deoxyinosine transport in via proton symport
   Deoxyinosine [extracellular space] + H+ [extracellular space] -> Deoxyinosine [cytosol] + H+ [cytosol]
   Genes: SEVCU139_RS10825

46. d_Serine transport via proton symport
   H+ [extracellular space] + D-serine [extracellular space] <-> H+ [cytosol] + D-serine [cytosol]
   Genes: SEVCU139_RS09235 or SEVCU139_RS09765 or SEVCU139_RS05700

47. deoxyuridine transport in via proton symport
   Deoxyuridine [extracellular space] + H+ [extracellular space] -> Deoxyuridine [cytosol] + H+ [cytosol]
   Genes: SEVCU139_RS10825

48. D-Lactate Transport via Proton Symport
   H+ [extracellular space] + D-lactate [extracellular space] <-> H+ [cytosol] + D-lactate [cytosol]

49. iron (II) transport via ABC system
   ATP [cytosol] + Fe2+ [extracellular space] + H2O [cytosol] -> ADP [cytosol] + Fe2+ [cytosol] + H+ [cytosol] + phosphate [cytosol]
   Genes: SEVCU139_RS02090 or (SEVCU139_RS04915 or feoB [WP_002492360.1])

50. iron (III) transport via ABC system, EC 3.6.3.30
   ATP [cytosol] + Fe3+ [extracellular space] + H2O [cytosol] -> ADP [cytosol] + Fe3+ [cytosol] + H+ [cytosol] + phosphate [cytosol]

51. iron III transport
   Fe3+ [extracellular space] -> Fe3+ [cytosol]
   Genes: SEVCU139_RS04150 and SEVCU139_RS04155

52. Ferrichrome transport via ABC module
   ATP [cytosol] + Ferrichrome [extracellular space] + H2O [cytosol] -> ADP [cytosol] + Ferrichrome [cytosol] + H+ [cytosol] + phosphate [cytosol]
   Genes: ((SEVCU139_RS02735 or SEVCU139_RS02715) and (SEVCU139_RS02730 or SEVCU139_RS02710) and (SEVCU139_RS02740 or SEVCU139_RS02720 or SEVCU139_RS02745 or SEVCU139_RS02725)) or (SEVCU139_RS10150 and unknown genes or (SEVCU139_RS03295 and SEVCU139_RS03290) or (SEVCU139_RS03300 or SEVCU139_RS01355)

53. iron (III) dicitrate transport via ABC system
   ATP [cytosol] + 2 Citrate [extracellular space] + Fe3+ [extracellular space] + H2O [cytosol] -> ADP [cytosol] + 2 Citrate [cytosol] + Fe3+ [cytosol] + H+ [cytosol] + phosphate [cytosol]
   Genes: SEVCU139_RS10370

54. formate transport via diffusion
   Formate [extracellular space] <-> Formate [cytosol]

55. D-fructose transport via PEP:Pyr PTS
   D-Fructose [extracellular space] + Phosphoenolpyruvate [cytosol] -> D-Fructose 1-phosphate [cytosol] + Pyruvate [cytosol]
   Genes: SEVCU139_RS09925 and SEVCU139_RS09925 and unknown gene and SEVCU139_RS09925 and SEVCU139_RS11295

56. Galactitol transport via PEP:Pyr PTS
   galactitol [extracellular space] + Phosphoenolpyruvate [cytosol] -> Galactitol 1-phosphate [cytosol] + Pyruvate [cytosol]
   Genes: unknown genes and SEVCU139_RS11295

57. D-glucosamine transport via PEP:Pyr PTS
   D-Glucosamine [extracellular space] + Phosphoenolpyruvate [cytosol] -> D-Glucosamine 6-phosphate [cytosol] + Pyruvate [cytosol]
   Genes: SEVCU139_RS11295 and unknown gene

58. gbbtn[c] ABC transport
   ATP [cytosol] + gamma-butyrobetaine [extracellular space] + H2O [cytosol] -> ADP [cytosol] + gamma-butyrobetaine [cytosol] + H+ [cytosol] + phosphate [cytosol]
   Genes: unknown genes and SEVCU139_RS02805

59. D-gluconate transport via proton symport, reversible
   D-gluconate [extracellular space] + H+ [extracellular space] <-> D-gluconate [cytosol] + H+ [cytosol]
   Genes: SEVCU139_RS05280

60. D-glucose transport via ABC system, EC 3.6.3.17
   ATP [cytosol] + D-glucose [extracellular space] + H2O [cytosol] -> ADP [cytosol] + D-glucose [cytosol] + H+ [cytosol] + phosphate [cytosol]
   Genes: SEVCU139_RS01325

61. D-glucose transport via PEP:Pyr PTS
   D-glucose [extracellular space] + Phosphoenolpyruvate [cytosol] -> D-Glucose 6-phosphate [cytosol] + Pyruvate [cytosol]
   Genes: ((SEVCU139_RS01120 or SEVCU139_RS08805) and (SEVCU139_RS06635 or SEVCU139_RS01120) and (SEVCU139_RS01120 or SEVCU139_RS06635)) or ((SEVCU139_RS01120 or SEVCU139_RS08805) and unknown gene and (SEVCU139_RS01120 or SEVCU139_RS06635) and (SEVCU139_RS01120 or SEVCU139_RS06635) and SEVCU139_RS11295)

62. L-glutamine transport via ABC system, EC 3.6.3.21
   ATP [cytosol] + L-glutamine [extracellular space] + H2O [cytosol] -> ADP [cytosol] + L-glutamine [cytosol] + H+ [cytosol] + phosphate [cytosol]
   Genes: SEVCU139_RS07060 and unknown genes

63. L-glutamate transport via ABC system, EC 3.6.3.21
   ATP [cytosol] + L-glutamate [extracellular space] + H2O [cytosol] -> ADP [cytosol] + L-glutamate [cytosol] + H+ [cytosol] + phosphate [cytosol]
   Genes: SEVCU139_RS07055

64. L-glutamate transport via proton symport, reversible
   L-glutamate [extracellular space] + H+ [extracellular space] <-> L-glutamate [cytosol] + H+ [cytosol]
   Genes: SEVCU139_RS09040

65. Glycyl-L-asparagine transport via ABC system
   ATP [cytosol] + Glycyl-L-asparagine [extracellular space] + H2O [cytosol] -> ADP [cytosol] + Glycyl-L-asparagine [cytosol] + H+ [cytosol] + phosphate [cytosol]
   Genes: SEVCU139_RS11850 or SEVCU139_RS11860 or (SEVCU139_RS08965 or SEVCU139_RS11855) or SEVCU139_RS01185

66. Glycyl-L-aspartate transport via ABC system
   ATP [cytosol] + Glycyl-L-aspartate [extracellular space] + H2O [cytosol] -> ADP [cytosol] + Glycyl-L-aspartate [cytosol] + H+ [cytosol] + phosphate [cytosol]
   Genes: SEVCU139_RS11850 or SEVCU139_RS11860 or (SEVCU139_RS11855 or SEVCU139_RS08965) or SEVCU139_RS01185

67. Glycine betaine transport via ABC system
   ATP [cytosol] + glycine betaine [extracellular space] + H2O [cytosol] -> ADP [cytosol] + glycine betaine [cytosol] + H+ [cytosol] + phosphate [cytosol]
   Genes: (SEVCU139_RS02805 and unknown genes or SEVCU139_RS02805

68. Glycine betaine transport via proton symport, reversible
   glycine betaine [extracellular space] + H+ [extracellular space] <-> glycine betaine [cytosol] + H+ [cytosol]
   Genes: SEVCU139_RS06400 or SEVCU139_RS00655

69. glycerol-3-phosphate transport in via proton symport irreversible
   Glycerol 3-phosphate [extracellular space] + H+ [extracellular space] -> Glycerol 3-phosphate [cytosol] + H+ [cytosol]
   Genes: SEVCU139_RS02005 or glpT [WP_002479215.1]

70. Gly-Cys ABC transporter
   ATP [cytosol] + Gly-Cys [extracellular space] + H2O [cytosol] -> ADP [cytosol] + Gly-Cys [cytosol] + H+ [cytosol] + phosphate [cytosol]
   Genes: SEVCU139_RS11850 or SEVCU139_RS11860 or (SEVCU139_RS08965 or SEVCU139_RS11855) or SEVCU139_RS01185

71. Glycerol Transport via Channel
   Glycerol [cytosol] <-> Glycerol [extracellular space]
   Genes: SEVCU139_RS02435

72. Glycyl-L-glutamine transport via ABC system
   ATP [cytosol] + Glycyl-L-glutamine [extracellular space] + H2O [cytosol] -> ADP [cytosol] + Glycyl-L-glutamine [cytosol] + H+ [cytosol] + phosphate [cytosol]
   Genes: SEVCU139_RS11850 or SEVCU139_RS11860 or (SEVCU139_RS11855 or SEVCU139_RS08965) or SEVCU139_RS01185

73. Glycyl-L-glutamate transport via ABC system
   ATP [cytosol] + Glycyl-L-glutamate [extracellular space] + H2O [cytosol] -> ADP [cytosol] + Glycyl-L-glutamate [cytosol] + H+ [cytosol] + phosphate [cytosol]
   Genes: SEVCU139_RS11850 or SEVCU139_RS11860 or (SEVCU139_RS08965 or SEVCU139_RS11855) or SEVCU139_RS01185

74. Transport of Glycylleucine by the Apical Pept1 Amino Acid Transporters
   Glycylleucine [extracellular space] + H+ [extracellular space] -> Glycylleucine [cytosol] + H+ [cytosol]
   Genes: SEVCU139_RS11850 or SEVCU139_RS11860 or (SEVCU139_RS11855 or SEVCU139_RS08965) or SEVCU139_RS01185

75. Glycyl-L-methionine transport via ABC system
   ATP [cytosol] + Glycyl-L-methionine [extracellular space] + H2O [cytosol] -> ADP [cytosol] + Glycyl-L-methionine [cytosol] + H+ [cytosol] + phosphate [cytosol]
   Genes: SEVCU139_RS11850 or SEVCU139_RS11860 or (SEVCU139_RS11855 or SEVCU139_RS08965) or SEVCU139_RS01185

76. Glycyl-L-phenylalanine transport via ABC system
   ATP [cytosol] + Glycylphenylalanine [extracellular space] + H2O [cytosol] -> ADP [cytosol] + Glycylphenylalanine [cytosol] + H+ [cytosol] + phosphate [cytosol]
   Genes: SEVCU139_RS11850 or SEVCU139_RS11860 or (SEVCU139_RS08965 or SEVCU139_RS11855) or SEVCU139_RS01185

77. Glycyl-L-proline transport via ABC system
   ATP [cytosol] + Glycylproline [extracellular space] + H2O [cytosol] -> ADP [cytosol] + Glycylproline [cytosol] + H+ [cytosol] + phosphate [cytosol]
   Genes: SEVCU139_RS11850 or SEVCU139_RS11860 or (SEVCU139_RS11855 or SEVCU139_RS08965) or SEVCU139_RS01185

78. Glycyl-L-tyrosine transport via ABC system
   ATP [cytosol] + Glycyl-L-tyrosine [extracellular space] + H2O [cytosol] -> ADP [cytosol] + Glycyl-L-tyrosine [cytosol] + H+ [cytosol] + phosphate [cytosol]
   Genes: SEVCU139_RS11850 or SEVCU139_RS11860 or (SEVCU139_RS08965 or SEVCU139_RS11855) or SEVCU139_RS01185

79. Glycine Reversible Transport via Proton Symport
   Glycine [extracellular space] + H+ [extracellular space] <-> Glycine [cytosol] + H+ [cytosol]
   Genes: SEVCU139_RS09235 or SEVCU139_RS09765 or SEVCU139_RS05700

80. H2O Transport via Diffusion
   H2O [extracellular space] <-> H2O [cytosol]

81. Heme transport via ABC system, EC 3.6.3.41
   ATP [cytosol] + H2O [cytosol] + Protoheme [extracellular space] -> ADP [cytosol] + H+ [cytosol] + Protoheme [cytosol] + phosphate [cytosol]
   Genes: SEVCU139_RS03295 and SEVCU139_RS03290 and (SEVCU139_RS01355 or SEVCU139_RS03300)

82. Mercury (Hg+2) ABC transporter
   ATP [cytosol] + H2O [cytosol] + Hg2+ [cytosol] -> ADP [cytosol] + H+ [cytosol] + Hg2+ [extracellular space] + phosphate [cytosol]
   Genes: SEVCU139_RS05650

83. L-histidine reversible transport via proton symport
   H+ [extracellular space] + L-histidine [extracellular space] <-> H+ [cytosol] + L-histidine [cytosol]

84. L-isoleucine reversible transport via proton symport
   H+ [extracellular space] + L-isoleucine [extracellular space] <-> H+ [cytosol] + L-isoleucine [cytosol]
   Genes: SEVCU139_RS01215 or SEVCU139_RS10135 or SEVCU139_RS08735

85. Inosine Transport in via Proton Symport, Reversible
   H+ [extracellular space] + Inosine [extracellular space] <-> H+ [cytosol] + Inosine [cytosol]
   Genes: SEVCU139_RS10825

86. Lactose transport via PEP:Pyr PTS, EC 2.8.3.1
   Lactose [extracellular space] + Phosphoenolpyruvate [cytosol] -> Lactose 6-phosphate [cytosol] + Pyruvate [cytosol]
   Genes: SEVCU139_RS03350 or SEVCU139_RS03355 or SEVCU139_RS03350

87. L-leucine reversible transport via proton symport
   H+ [extracellular space] + L-leucine [extracellular space] <-> H+ [cytosol] + L-leucine [cytosol]
   Genes: SEVCU139_RS10135 or SEVCU139_RS01215 or SEVCU139_RS08735

88. L-Lactate Reversible Transport via Proton Symport
   H+ [extracellular space] + L-lactate [extracellular space] <-> H+ [cytosol] + L-lactate [cytosol]
   Genes: AL499_RS08615 [WP_002478567.1] or AL499_RS09910 [WP_002478763.1] or SEVCU139_RS04115 or SEVCU139_RS05790

89. maltose transport via ABC system, EC 3.6.3.19
   ATP [cytosol] + H2O [cytosol] + Maltose [extracellular space] -> ADP [cytosol] + H+ [cytosol] + Maltose [cytosol] + phosphate [cytosol]
   Genes: SEVCU139_RS01325

90. maltose transport via PEP:Pyr PTS
   Maltose [extracellular space] + Phosphoenolpyruvate [cytosol] -> Maltose 6-phosphate [cytosol] + Pyruvate [cytosol]
   Genes: unknown genes and SEVCU139_RS11295 and unknown gene

91. mannose transport via ABC transporter
   ATP [cytosol] + H2O [cytosol] + D-Mannose [extracellular space] -> ADP [cytosol] + H+ [cytosol] + D-Mannose [cytosol] + phosphate [cytosol]

92. D-mannose transport via PEP:Pyr PTS
   D-Mannose [extracellular space] + Phosphoenolpyruvate [cytosol] -> D-Mannose 6-phosphate [cytosol] + Pyruvate [cytosol]
   Genes: unknown gene and SEVCU139_RS06530 and SEVCU139_RS11295 and SEVCU139_RS06530 and SEVCU139_RS06530

93. L-methionyl-L-alanine transport via ABC system
   ATP [cytosol] + H2O [cytosol] + L-methionyl-L-alanine [extracellular space] -> ADP [cytosol] + H+ [cytosol] + L-methionyl-L-alanine [cytosol] + phosphate [cytosol]
   Genes: SEVCU139_RS11850 or SEVCU139_RS11860 or (SEVCU139_RS08965 or SEVCU139_RS11855) or SEVCU139_RS01185

94. D-methionine transport via ABC system
   ATP [cytosol] + H2O [cytosol] + D-Methionine [extracellular space] -> ADP [cytosol] + H+ [cytosol] + D-Methionine [cytosol] + phosphate [cytosol]
   Genes: (SEVCU139_RS03080 or SEVCU139_RS10995) and unknown gene and (SEVCU139_RS03085 or AL499_RS04310 [WP_002459651.1] or gmpC [WP_002492176.1] or SEVCU139_RS05840 or AL499_RS08565 [WP_002478559.1] or SEVCU139_RS10990)

95. L-methionine S-oxide transport via ABC system
   ATP [cytosol] + H2O [cytosol] + L-Methionine Sulfoxide [extracellular space] -> ADP [cytosol] + H+ [cytosol] + L-Methionine Sulfoxide [cytosol] + phosphate [cytosol]
   Genes: (SEVCU139_RS10990 or SEVCU139_RS05840 or AL499_RS08565 [WP_002478559.1] or SEVCU139_RS03085 or gmpC [WP_002492176.1] or AL499_RS04310 [WP_002459651.1]) and unknown gene and (SEVCU139_RS10995 or SEVCU139_RS03080)

96. L-methionine R-oxide transport via ABC system
   ATP [cytosol] + H2O [cytosol] + L-methionine-R-sulfoxide [extracellular space] -> ADP [cytosol] + H+ [cytosol] + L-methionine-R-sulfoxide [cytosol] + phosphate [cytosol]
   Genes: (SEVCU139_RS03080 or SEVCU139_RS10995) and unknown gene and (gmpC [WP_002492176.1] or AL499_RS04310 [WP_002459651.1] or SEVCU139_RS03085 or SEVCU139_RS10990 or AL499_RS08565 [WP_002478559.1] or SEVCU139_RS05840)

97. L-methionine transport via ABC system
   ATP [cytosol] + H2O [cytosol] + L-methionine [extracellular space] -> ADP [cytosol] + H+ [cytosol] + L-methionine [cytosol] + phosphate [cytosol]
   Genes: (SEVCU139_RS10995 or SEVCU139_RS03080) and (SEVCU139_RS10990 or SEVCU139_RS05840 or AL499_RS08565 [WP_002478559.1] or SEVCU139_RS03085 or gmpC [WP_002492176.1] or AL499_RS04310 [WP_002459651.1]) and unknown gene

98. mannitol transport via PEP:Pyr PTS
   D-Mannitol [extracellular space] + Phosphoenolpyruvate [cytosol] -> D-Mannitol 1-phosphate [cytosol] + Pyruvate [cytosol]
   Genes: unknown genes and SEVCU139_RS11295 and unknown gene

99. manganese transport via ABC system, EC 3.6.3.35
   ATP [cytosol] + H2O [cytosol] + Mn2+ [extracellular space] -> ADP [cytosol] + H+ [cytosol] + Mn2+ [cytosol] + phosphate [cytosol]
   Genes: SEVCU139_RS10260 and SEVCU139_RS10270 and SEVCU139_RS10265 and unknown gene

100. manganese transport in via proton symport
   H+ [extracellular space] + Mn2+ [extracellular space] -> H+ [cytosol] + Mn2+ [cytosol]
   Genes: SEVCU139_RS11190

101. Nicotinic acid transport by proton symport reversible
   H+ [cytosol] + Nicotinate [cytosol] <-> H+ [extracellular space] + Nicotinate [extracellular space]

102. Sodium Proton Antiporter (H:Na Is 1:1)
   H+ [extracellular space] + Sodium [cytosol] <-> H+ [cytosol] + Sodium [extracellular space]
   Genes: SEVCU139_RS05365 or (SEVCU139_RS11770 or SEVCU139_RS09240 or SEVCU139_RS10275) or ((SEVCU139_RS10275 or SEVCU139_RS11770 or SEVCU139_RS09240) and (nhaC [WP_002492224.1] or SEVCU139_RS03820))

103. Transport of Ammonium ion, EC 3.2.1.18
   Ammonium [extracellular space] <-> Ammonium [cytosol]

104. O2 transport in via diffusion
   O2 [extracellular space] -> O2 [cytosol]

105. Oxalate secretion by diffusion
   oxalate(2-) [cytosol] -> oxalate(2-) [extracellular space]

106. Lead (Pb+2) ABC transporter
   ATP [cytosol] + H2O [cytosol] + Lead [cytosol] -> ADP [cytosol] + H+ [cytosol] + Lead [extracellular space] + phosphate [cytosol]
   Genes: SEVCU139_RS05650

107. L-phenylalanine reversible transport via proton symport
   H+ [extracellular space] + L-phenylalanine [extracellular space] <-> H+ [cytosol] + L-phenylalanine [cytosol]

108. phosphate transport via ABC system, EC 3.6.3.27
   ATP [cytosol] + H2O [cytosol] + phosphate [extracellular space] -> ADP [cytosol] + H+ [cytosol] + 2 phosphate [cytosol]
   Genes: SEVCU139_RS08645 and SEVCU139_RS08640 and SEVCU139_RS09520 and SEVCU139_RS09515

109. Transport of Orthophosphate, EC 3.2.1.18
   H+ [extracellular space] + phosphate [extracellular space] <-> H+ [cytosol] + phosphate [cytosol]
   Genes: SEVCU139_RS10090

110. Diphosphate export via proton symport
   H+ [cytosol] + Diphosphate [cytosol] -> H+ [extracellular space] + Diphosphate [extracellular space]
   Genes: SEVCU139_RS10090

111. Transport of Proline via Pat4
   L-proline [extracellular space] <-> L-proline [cytosol]
   Genes: SEVCU139_RS10555

112. L proline transport in via proton symport
   H+ [extracellular space] + L-proline [extracellular space] -> H+ [cytosol] + L-proline [cytosol]
   Genes: SEVCU139_RS10555

113. Na+/Proline-L Symporter
   Sodium [extracellular space] + L-proline [extracellular space] -> Sodium [cytosol] + L-proline [cytosol]
   Genes: SEVCU139_RS08210

114. putrescine/ornithine antiporter
   Ornithine [cytosol] + Putrescine [extracellular space] <-> Ornithine [extracellular space] + Putrescine [cytosol]
   Genes: SEVCU139_RS06470

115. Putrescine-ABC transport, EC 3.6.3.31
   ATP [cytosol] + H2O [cytosol] + Putrescine [extracellular space] -> ADP [cytosol] + H+ [cytosol] + phosphate [cytosol] + Putrescine [cytosol]
   Genes: unknown gene and SEVCU139_RS11210 and SEVCU139_RS11220 and SEVCU139_RS11215 and unknown genes and SEVCU139_RS11205

116. putrescine transport in via proton symport
   H+ [extracellular space] + Putrescine [extracellular space] -> H+ [cytosol] + Putrescine [cytosol]
   Genes: SEVCU139_RS06470

117. riboflavin transport in via proton symport reversible
   H+ [extracellular space] + Riboflavin [extracellular space] <-> H+ [cytosol] + Riboflavin [cytosol]
   Genes: SEVCU139_RS04600

118. salicin transport via PEP:Pyr PTS
   Phosphoenolpyruvate [cytosol] + Salicin [extracellular space] -> Pyruvate [cytosol] + Salicin 6-phosphate [cytosol]
   Genes: unknown gene and SEVCU139_RS05885 and SEVCU139_RS11295 and SEVCU139_RS05885 and SEVCU139_RS05885

119. D sorbitol transport via PEPPyr PTS
   Phosphoenolpyruvate [cytosol] + D-glucitol [extracellular space] -> Pyruvate [cytosol] + D-Sorbitol 6-phosphate [cytosol]
   Genes: SEVCU139_RS11295 and unknown genes

120. L-serine reversible transport via proton symport
   H+ [extracellular space] + L-serine [extracellular space] <-> H+ [cytosol] + L-serine [cytosol]
   Genes: SEVCU139_RS05700 or SEVCU139_RS09765 or SEVCU139_RS09235

121. Siroheme transport via ABC system
   ATP [cytosol] + H2O [cytosol] + Siroheme [extracellular space] -> ADP [cytosol] + H+ [cytosol] + phosphate [cytosol] + Siroheme [cytosol]

122. sulfate transport in via proton symport
   H+ [extracellular space] + sulfate [extracellular space] <-> H+ [cytosol] + sulfate [cytosol]

123. spermidine transport via ABC system, EC 3.6.3.31
   ATP [cytosol] + H2O [cytosol] + Spermidine [extracellular space] -> ADP [cytosol] + H+ [cytosol] + phosphate [cytosol] + Spermidine [cytosol]
   Genes: SEVCU139_RS11210 and SEVCU139_RS11220 and SEVCU139_RS11215 and SEVCU139_RS11205 and unknown genes

124. succinate transport via proton symport
   H+ [extracellular space] + Succinate [extracellular space] <-> H+ [cytosol] + Succinate [cytosol]

125. sucrose transport via PEP:Pyr PTS, EC 2.7.1.69
   Phosphoenolpyruvate [cytosol] + Sucrose [extracellular space] -> Pyruvate [cytosol] + Sucrose 6-phosphate [cytosol]
   Genes: unknown gene and SEVCU139_RS09005 and SEVCU139_RS11295 and SEVCU139_RS09005

126. Thymidine Transport in via Proton Symport Reversible
   H+ [extracellular space] + Thymidine [extracellular space] <-> H+ [cytosol] + Thymidine [cytosol]
   Genes: SEVCU139_RS10825

127. Thymidine Transport in via Sodium Symport
   Sodium [extracellular space] + Thymidine [extracellular space] -> Sodium [cytosol] + Thymidine [cytosol]
   Genes: SEVCU139_RS06355

128. thiamine transport via ABC system
   ATP [cytosol] + H2O [cytosol] + Thiamin [extracellular space] -> ADP [cytosol] + H+ [cytosol] + phosphate [cytosol] + Thiamin [cytosol]
   Genes: unknown gene and SEVCU139_RS02835 and SEVCU139_RS02840

129. L-threonine reversible transport via proton symport
   H+ [extracellular space] + L-threonine [extracellular space] <-> H+ [cytosol] + L-threonine [cytosol]

130. trehalose transport via PEP:Pyr PTS, EC 2.7.1.69
   Phosphoenolpyruvate [cytosol] + Trehalose [extracellular space] -> Pyruvate [cytosol] + alpha,alpha-Trehalose 6-phosphate [cytosol]
   Genes: SEVCU139_RS11295 and SEVCU139_RS03135 and SEVCU139_RS03135 and unknown gene

131. L-tyrosine reversible transport via proton symport
   H+ [extracellular space] + L-tyrosine [extracellular space] <-> H+ [cytosol] + L-tyrosine [cytosol]

132. uracil transport in via proton symport
   H+ [extracellular space] + uracil [extracellular space] -> H+ [cytosol] + uracil [cytosol]
   Genes: SEVCU139_RS11480

133. Urea Transport via Facilitate Diffusion
   Urea [extracellular space] <-> Urea [cytosol]
   Genes: SEVCU139_RS08910

134. Uridine Transport in via Proton Symport Reversible
   H+ [extracellular space] + Uridine [extracellular space] <-> H+ [cytosol] + Uridine [cytosol]
   Genes: SEVCU139_RS10825

135. Uridine Transport in via Sodium Symport
   Sodium [extracellular space] + Uridine [extracellular space] -> Sodium [cytosol] + Uridine [cytosol]
   Genes: SEVCU139_RS06355

136. L-valine reversible transport via proton symport
   H+ [extracellular space] + L-valine [extracellular space] <-> H+ [cytosol] + L-valine [cytosol]
   Genes: SEVCU139_RS10135 or SEVCU139_RS01215 or SEVCU139_RS08735

137. xanthine transport in via proton symport
   H+ [extracellular space] + Xanthine [extracellular space] -> H+ [cytosol] + Xanthine [cytosol]
   Genes: SEVCU139_RS02975 or pbuX [WP_002492170.1]

138. zinc transport via ABC system, EC 3.6.3.5
   ATP [cytosol] + H2O [cytosol] + Zinc [extracellular space] -> ADP [cytosol] + H+ [cytosol] + phosphate [cytosol] + Zinc [cytosol]
   Genes: (SEVCU139_RS00760 or SEVCU139_RS00755) and SEVCU139_RS00765 and SEVCU139_RS10985

139. Major Facilitator(MFS) TCDB:2.A.1.14.6
   Chloride [extracellular space] <-> Chloride [cytosol]

140. 7-Aminoclonazepam transport, reversible, hypothetical reaction
   7-Aminoclonazepam [extracellular space] <-> 7-Aminoclonazepam [cytosol]

141. 7-Amino Nitrozepam transport, reversible, hypothetical reaction
   7-Amino Nitrozepam [extracellular space] <-> 7-Amino Nitrozepam [cytosol]

142. Chloramphenicol transport, reversible, hypothetical reaction
   Chloramphenicol [extracellular space] <-> Chloramphenicol [cytosol]

143. Clonazepam transport, reversible, hypothetical reaction
   Clonazepam [extracellular space] <-> Clonazepam [cytosol]

144. Nitrosochloramphenicol transport, reversible, hypothetical reaction
   Nitrosochloramphenicol [extracellular space] <-> Nitrosochloramphenicol [cytosol]

145. Nitrazepam transport, reversible, hypothetical reaction
   Nitrazepam, Benzalin, Neozepam [extracellular space] <-> Nitrazepam, Benzalin, Neozepam [cytosol]

146. Copper transport via ABC system, EC 3.6.3.4
   ATP [cytosol] + Cu2+ [extracellular space] + H2O [cytosol] -> ADP [cytosol] + Cu2+ [cytosol] + H+ [cytosol] + phosphate [cytosol]
   Genes: SEVCU139_RS05650 or AL499_RS08755 [WP_002492558.1]

147. Copper export via ATPase, EC 3.6.3, 3.6.3.4
   ATP [cytosol] + Cu2+ [cytosol] + H2O [cytosol] -> ADP [cytosol] + Cu2+ [extracellular space] + H+ [cytosol] + phosphate [cytosol]
   Genes: SEVCU139_RS05650 or AL499_RS08755 [WP_002492558.1]

148. H+/K+ Gastric/Non-Gastric P-ATPase And ABC ATPase, EC 3.6.3.10, 3.6.3.12
   ATP [cytosol] + H2O [cytosol] + potassium [extracellular space] -> ADP [cytosol] + H+ [extracellular space] + potassium [cytosol] + phosphate [cytosol]
   Genes: SEVCU139_RS01440 or SEVCU139_RS01445 or SEVCU139_RS01435

149. potassium transport via uniport reversible (facilitated diffusion)
   potassium [extracellular space] <-> potassium [cytosol]

150. potassium proton antiporter irreversible
   H+ [extracellular space] + potassium [cytosol] -> H+ [cytosol] + potassium [extracellular space]
   Genes: SEVCU139_RS11280

151. ammonium transport out via K+ antiport
   potassium [cytosol] + Ammonium [extracellular space] -> potassium [extracellular space] + Ammonium [cytosol]
   Genes: SEVCU139_RS04325

152. L-lysine reversible transport via proton symport
   H+ [extracellular space] + L-lysine [extracellular space] <-> H+ [cytosol] + L-lysine [cytosol]
   Genes: SEVCU139_RS12090

153. L-lysine transport out via proton antiport (cytoplasm to extracellular)
   H+ [extracellular space] + L-lysine [cytosol] -> H+ [cytosol] + L-lysine [extracellular space]
   Genes: SEVCU139_RS10660

154. magnesium transport via ABC system, EC 3.6.3.2
   ATP [cytosol] + H2O [cytosol] + magnesium [extracellular space] -> ADP [cytosol] + H+ [cytosol] + magnesium [cytosol] + phosphate [cytosol]

155. magnesium transport in/out via permease (no H+)
   magnesium [cytosol] <-> magnesium [extracellular space]
   Genes: WP_002478413.1 or (SEVCU139_RS05605 or SEVCU139_RS09000 or SEVCU139_RS04015)

Genes: SEVCU139_RS11295, SEVCU139_RS07555, SEVCU139_RS10825, SEVCU139_RS11850, SEVCU139_RS11860, SEVCU139_RS08965, SEVCU139_RS11855, SEVCU139_RS01185, SEVCU139_RS00620, SEVCU139_RS05885, SEVCU139_RS01325, SEVCU139_RS02805, SEVCU139_RS06400, SEVCU139_RS00655, SEVCU139_RS06850, SEVCU139_RS09040, SEVCU139_RS03770, SEVCU139_RS05650, SEVCU139_RS05100, SEVCU139_RS05105, SEVCU139_RS05095, SEVCU139_RS05110, SEVCU139_RS02800, SEVCU139_RS05945, SEVCU139_RS04015, SEVCU139_RS09000, SEVCU139_RS05605, SEVCU139_RS06355, AL499_RS08755, SEVCU139_RS05700, SEVCU139_RS09235, SEVCU139_RS09765, SEVCU139_RS02090, SEVCU139_RS04915, feoB, SEVCU139_RS04150, SEVCU139_RS04155, SEVCU139_RS02735, SEVCU139_RS02715, SEVCU139_RS02730, SEVCU139_RS02710, SEVCU139_RS02740, SEVCU139_RS02720, SEVCU139_RS02745, SEVCU139_RS02725, SEVCU139_RS10150, SEVCU139_RS03295, SEVCU139_RS03290, SEVCU139_RS03300, SEVCU139_RS01355, SEVCU139_RS10370, SEVCU139_RS09925, SEVCU139_RS05280, SEVCU139_RS01120, SEVCU139_RS08805, SEVCU139_RS06635, SEVCU139_RS07060, SEVCU139_RS07055, SEVCU139_RS02005, glpT, SEVCU139_RS02435, SEVCU139_RS01440, SEVCU139_RS01445, SEVCU139_RS01435, SEVCU139_RS01215, SEVCU139_RS10135, SEVCU139_RS08735, SEVCU139_RS11280, SEVCU139_RS03350, SEVCU139_RS03355, SEVCU139_RS12090, SEVCU139_RS10660, AL499_RS08615, AL499_RS09910, SEVCU139_RS04115, SEVCU139_RS05790, SEVCU139_RS06530, SEVCU139_RS03080, SEVCU139_RS10995, SEVCU139_RS03085, AL499_RS04310, gmpC, SEVCU139_RS05840, AL499_RS08565, SEVCU139_RS10990, WP_002478413.1, SEVCU139_RS10260, SEVCU139_RS10270, SEVCU139_RS10265, SEVCU139_RS11190, SEVCU139_RS05365, SEVCU139_RS11770, SEVCU139_RS09240, SEVCU139_RS10275, nhaC, SEVCU139_RS03820, SEVCU139_RS04325, SEVCU139_RS08645, SEVCU139_RS08640, SEVCU139_RS09520, SEVCU139_RS09515, SEVCU139_RS10090, SEVCU139_RS10555, SEVCU139_RS08210, SEVCU139_RS06470, SEVCU139_RS11210, SEVCU139_RS11220, SEVCU139_RS11215, SEVCU139_RS11205, SEVCU139_RS04600, SEVCU139_RS09005, SEVCU139_RS02835, SEVCU139_RS02840, SEVCU139_RS03135, SEVCU139_RS11480, SEVCU139_RS08910, SEVCU139_RS02975, pbuX, SEVCU139_RS00760, SEVCU139_RS00755, SEVCU139_RS00765, SEVCU139_RS10985

Subsystem: Transport, extracellular